Omega-6 fatty acid metabolism in an organism that the file does not name
Subsystem of ecMouseGEM_batch (ecModels, model), a genome-scale metabolic model of an organism that the file does not name. It holds 205 reactions and 40 genes.

- H+ + linoleoyl-CoA + NADPH + O2 -> pmet_MA-R02368 in the cytosol. (arm), encoded by Fads1 or Fads2 or Fads3.
- 0.00079365 prot_Q920L1 + pmet_MA-R02368 -> gamma-linolenoyl-CoA + 2 H2O + NADP+ in the cytosol. (No1), encoded by Fads1.
- gamma-linolenoyl-CoA + H+ + malonyl-CoA -> pmet_MA-R02371 in the cytosol. (arm), encoded by Elovl1 or Elovl2 or Elovl3 or Elovl4 or Elovl5 or Elovl6 or Elovl7.
- 0.00010288 prot_Q9JLJ5 + pmet_MA-R02371 -> 3-oxo-dihomo-gamma-linolenoyl-CoA + CO2 + CoA in the cytosol. (No1), encoded by Elovl1.
- 3-oxo-dihomo-gamma-linolenoyl-CoA + H+ + NADPH -> 3(S)-hydroxy-dihomo-gamma-linolenoyl-CoA + NADP+ in the cytosol. MA-R02374, no gene assigned.
- 3(S)-hydroxy-dihomo-gamma-linolenoyl-CoA -> H2O + trans-2-cis,cis,cis-8,11,14-eicosatetraenoyl-CoA in the cytosol. MA-R02376, no gene assigned.
- H+ + NADPH + trans-2-cis,cis,cis-8,11,14-eicosatetraenoyl-CoA -> pmet_MA-R02378 in the cytosol. (arm), encoded by Tecr or Tecrl.
- 0.0017361 prot_Q9CY27 + pmet_MA-R02378 -> dihomo-gamma-linolenoyl-CoA + NADP+ in the cytosol. (No1), encoded by Tecr.
- dihomo-gamma-linolenoyl-CoA + H+ + NADPH + O2 -> pmet_MA-R02380 in the cytosol. (arm), encoded by Fads1 or Fads2 or Fads3.
- 0.00079365 prot_Q920L1 + pmet_MA-R02380 -> arachidonyl-CoA + 2 H2O + NADP+ in the cytosol. (No1), encoded by Fads1.
- arachidonyl-CoA + H+ + malonyl-CoA -> pmet_MA-R02383 in the cytosol. (arm), encoded by Elovl1 or Elovl2 or Elovl3 or Elovl4 or Elovl5 or Elovl6 or Elovl7.
- 0.00010288 prot_Q9JLJ5 + pmet_MA-R02383 -> 3-oxo-docosa-7,10,13,16-all-cis-tetraenoyl-CoA + CO2 + CoA in the cytosol. (No1), encoded by Elovl1.
- 3-oxo-docosa-7,10,13,16-all-cis-tetraenoyl-CoA + H+ + NADPH + 6.6138e-05 prot_O70503 -> 3(S)-hydroxy-docosa-7,10,13,16-all-cis-tetraenoyl-CoA + NADP+ in the cytosol. (No1), encoded by Hsd17b12.
- 3(S)-hydroxy-docosa-7,10,13,16-all-cis-tetraenoyl-CoA -> pmet_MA-R02389 in the cytosol. (arm), encoded by Hacd1 or Hacd2 or Hacd3 or Hacd4 or Higd2a.
- 2.9551e-10 prot_Q9QY80 + pmet_MA-R02389 -> (2E,7Z,10Z,13Z,16Z)-docosapentaenoyl-CoA + H2O in the cytosol. (No1), encoded by Hacd1.
- (2E,7Z,10Z,13Z,16Z)-docosapentaenoyl-CoA + H+ + NADPH -> (7Z,10Z,13Z,16Z)-docosatetraenoyl-CoA + NADP+ in the cytosol. MA-R02391, no gene assigned.
- (7Z,10Z,13Z,16Z)-docosatetraenoyl-CoA + H+ + NADPH + O2 -> (4Z,7Z,10Z,13Z,16Z)-docosapentaenoyl-CoA + 2 H2O + NADP+ in the cytosol. MA-R02393, no gene assigned.
- (7Z,10Z,13Z,16Z)-docosatetraenoyl-CoA + H+ + malonyl-CoA -> pmet_MA-R02395 in the cytosol. (arm), encoded by Elovl1 or Elovl2 or Elovl3 or Elovl4 or Elovl5 or Elovl6 or Elovl7.
- 0.00010288 prot_Q9JLJ5 + pmet_MA-R02395 -> 3-oxo-tetracosa-9,12,15,18-all-cis-tetraenoyl-CoA + CO2 + CoA in the cytosol. (No1), encoded by Elovl1.
- 3-oxo-tetracosa-9,12,15,18-all-cis-tetraenoyl-CoA + H+ + NADPH + 6.6138e-05 prot_O70503 -> 3(S)-hydroxy-tetracosa-12,15,18,21-all-cis-tetraenoyl-CoA + NADP+ in the cytosol. (No1), encoded by Hsd17b12.
- 3(S)-hydroxy-tetracosa-12,15,18,21-all-cis-tetraenoyl-CoA -> pmet_MA-R02399 in the cytosol. (arm), encoded by Hacd1 or Hacd2 or Hacd3 or Hacd4 or Higd2a.
- 2.9551e-10 prot_Q9QY80 + pmet_MA-R02399 -> 2-trans-9,12,15,18-all-cis-tetracosapentaenoyl-CoA + H2O in the cytosol. (No1), encoded by Hacd1.
- 2-trans-9,12,15,18-all-cis-tetracosapentaenoyl-CoA + H+ + NADPH -> pmet_MA-R02401 in the cytosol. (arm), encoded by Tecr or Tecrl.
- 0.0017361 prot_Q9CY27 + pmet_MA-R02401 -> (9Z,12Z,15Z,18Z)-tetracosatetraenoyl-CoA + NADP+ in the cytosol. (No1), encoded by Tecr.
- (9Z,12Z,15Z,18Z)-tetracosatetraenoyl-CoA + H+ + NADPH + O2 -> (6Z,9Z,12Z,15Z,18Z)-tetracosapentaenoyl-CoA + 2 H2O + NADP+ in the cytosol. MA-R02403, no gene assigned.
- 0.0017361 prot_Q8BFZ1 + pmet_MA-R02401 -> (9Z,12Z,15Z,18Z)-tetracosatetraenoyl-CoA + NADP+ in the cytosol. (No2), encoded by Tecrl.
- 2.9551e-10 prot_Q9D3B1 + pmet_MA-R02399 -> 2-trans-9,12,15,18-all-cis-tetracosapentaenoyl-CoA + H2O in the cytosol. (No2), encoded by Hacd2.
- 2.9551e-10 prot_Q8K2C9 + pmet_MA-R02399 -> 2-trans-9,12,15,18-all-cis-tetracosapentaenoyl-CoA + H2O in the cytosol. (No3), encoded by Hacd3.
- 2.9551e-10 prot_A2AKM2 + pmet_MA-R02399 -> 2-trans-9,12,15,18-all-cis-tetracosapentaenoyl-CoA + H2O in the cytosol. (No4), encoded by Hacd4.
- 2.9551e-10 prot_Q9CQJ1 + pmet_MA-R02399 -> 2-trans-9,12,15,18-all-cis-tetracosapentaenoyl-CoA + H2O in the cytosol. (No5), encoded by Higd2a.
- 0.00010288 prot_Q9JLJ4 + pmet_MA-R02395 -> 3-oxo-tetracosa-9,12,15,18-all-cis-tetraenoyl-CoA + CO2 + CoA in the cytosol. (No2), encoded by Elovl2.
- 0.00010288 prot_O35949 + pmet_MA-R02395 -> 3-oxo-tetracosa-9,12,15,18-all-cis-tetraenoyl-CoA + CO2 + CoA in the cytosol. (No3), encoded by Elovl3.
- 0.00010288 prot_Q9EQC4 + pmet_MA-R02395 -> 3-oxo-tetracosa-9,12,15,18-all-cis-tetraenoyl-CoA + CO2 + CoA in the cytosol. (No4), encoded by Elovl4.
- 0.00010288 prot_Q8BHI7 + pmet_MA-R02395 -> 3-oxo-tetracosa-9,12,15,18-all-cis-tetraenoyl-CoA + CO2 + CoA in the cytosol. (No5), encoded by Elovl5.
- 0.00010288 prot_Q920L5 + pmet_MA-R02395 -> 3-oxo-tetracosa-9,12,15,18-all-cis-tetraenoyl-CoA + CO2 + CoA in the cytosol. (No6), encoded by Elovl6.
- 0.00010288 prot_Q9D2Y9 + pmet_MA-R02395 -> 3-oxo-tetracosa-9,12,15,18-all-cis-tetraenoyl-CoA + CO2 + CoA in the cytosol. (No7), encoded by Elovl7.
- 2.9551e-10 prot_Q9D3B1 + pmet_MA-R02389 -> (2E,7Z,10Z,13Z,16Z)-docosapentaenoyl-CoA + H2O in the cytosol. (No2), encoded by Hacd2.
- 2.9551e-10 prot_Q8K2C9 + pmet_MA-R02389 -> (2E,7Z,10Z,13Z,16Z)-docosapentaenoyl-CoA + H2O in the cytosol. (No3), encoded by Hacd3.
- 2.9551e-10 prot_A2AKM2 + pmet_MA-R02389 -> (2E,7Z,10Z,13Z,16Z)-docosapentaenoyl-CoA + H2O in the cytosol. (No4), encoded by Hacd4.
- 2.9551e-10 prot_Q9CQJ1 + pmet_MA-R02389 -> (2E,7Z,10Z,13Z,16Z)-docosapentaenoyl-CoA + H2O in the cytosol. (No5), encoded by Higd2a.
- 0.00010288 prot_Q9JLJ4 + pmet_MA-R02383 -> 3-oxo-docosa-7,10,13,16-all-cis-tetraenoyl-CoA + CO2 + CoA in the cytosol. (No2), encoded by Elovl2.
- 0.00010288 prot_O35949 + pmet_MA-R02383 -> 3-oxo-docosa-7,10,13,16-all-cis-tetraenoyl-CoA + CO2 + CoA in the cytosol. (No3), encoded by Elovl3.
- 0.00010288 prot_Q9EQC4 + pmet_MA-R02383 -> 3-oxo-docosa-7,10,13,16-all-cis-tetraenoyl-CoA + CO2 + CoA in the cytosol. (No4), encoded by Elovl4.
- 0.00010288 prot_Q8BHI7 + pmet_MA-R02383 -> 3-oxo-docosa-7,10,13,16-all-cis-tetraenoyl-CoA + CO2 + CoA in the cytosol. (No5), encoded by Elovl5.
- 0.00010288 prot_Q920L5 + pmet_MA-R02383 -> 3-oxo-docosa-7,10,13,16-all-cis-tetraenoyl-CoA + CO2 + CoA in the cytosol. (No6), encoded by Elovl6.
- 0.00010288 prot_Q9D2Y9 + pmet_MA-R02383 -> 3-oxo-docosa-7,10,13,16-all-cis-tetraenoyl-CoA + CO2 + CoA in the cytosol. (No7), encoded by Elovl7.
- 0.00079365 prot_Q9Z0R9 + pmet_MA-R02380 -> arachidonyl-CoA + 2 H2O + NADP+ in the cytosol. (No2), encoded by Fads2.
- 0.00079365 prot_Q9JJE7 + pmet_MA-R02380 -> arachidonyl-CoA + 2 H2O + NADP+ in the cytosol. (No3), encoded by Fads3.
- dihomo-gamma-linolenoyl-CoA + H+ + malonyl-CoA -> pmet_MA-R02415 in the cytosol. (arm), encoded by Elovl1 or Elovl2 or Elovl3 or Elovl4 or Elovl5 or Elovl6 or Elovl7.
- 0.00010288 prot_Q9JLJ5 + pmet_MA-R02415 -> 3-oxo-docosa-cis,cis,cis-10,13,16-trienoyl-CoA + CO2 + CoA in the cytosol. (No1), encoded by Elovl1.
- 3-oxo-docosa-cis,cis,cis-10,13,16-trienoyl-CoA + H+ + NADPH + 6.6138e-05 prot_O70503 -> 3(S)-hydroxy-10,13,16-all-cis-docosatrienoyl-CoA + NADP+ in the cytosol. (No1), encoded by Hsd17b12.
- 3(S)-hydroxy-10,13,16-all-cis-docosatrienoyl-CoA -> pmet_MA-R02419 in the cytosol. (arm), encoded by Hacd1 or Hacd2 or Hacd3 or Hacd4 or Higd2a.
- 2.9551e-10 prot_Q9QY80 + pmet_MA-R02419 -> H2O + trans,cis,cis,cis-2,10,13,16-docosatetraenoyl-CoA in the cytosol. (No1), encoded by Hacd1.
- H+ + NADPH + trans,cis,cis,cis-2,10,13,16-docosatetraenoyl-CoA -> pmet_MA-R02421 in the cytosol. (arm), encoded by Tecr or Tecrl.
- 0.0017361 prot_Q9CY27 + pmet_MA-R02421 -> 10,13,16-docosatrienoyl-CoA + NADP+ in the cytosol. (No1), encoded by Tecr.
- 0.0017361 prot_Q8BFZ1 + pmet_MA-R02421 -> 10,13,16-docosatrienoyl-CoA + NADP+ in the cytosol. (No2), encoded by Tecrl.
- 2.9551e-10 prot_Q9D3B1 + pmet_MA-R02419 -> H2O + trans,cis,cis,cis-2,10,13,16-docosatetraenoyl-CoA in the cytosol. (No2), encoded by Hacd2.
- 2.9551e-10 prot_Q8K2C9 + pmet_MA-R02419 -> H2O + trans,cis,cis,cis-2,10,13,16-docosatetraenoyl-CoA in the cytosol. (No3), encoded by Hacd3.
- 2.9551e-10 prot_A2AKM2 + pmet_MA-R02419 -> H2O + trans,cis,cis,cis-2,10,13,16-docosatetraenoyl-CoA in the cytosol. (No4), encoded by Hacd4.
- 2.9551e-10 prot_Q9CQJ1 + pmet_MA-R02419 -> H2O + trans,cis,cis,cis-2,10,13,16-docosatetraenoyl-CoA in the cytosol. (No5), encoded by Higd2a.
- 0.00010288 prot_Q9JLJ4 + pmet_MA-R02415 -> 3-oxo-docosa-cis,cis,cis-10,13,16-trienoyl-CoA + CO2 + CoA in the cytosol. (No2), encoded by Elovl2.
- 0.00010288 prot_O35949 + pmet_MA-R02415 -> 3-oxo-docosa-cis,cis,cis-10,13,16-trienoyl-CoA + CO2 + CoA in the cytosol. (No3), encoded by Elovl3.
- 0.00010288 prot_Q9EQC4 + pmet_MA-R02415 -> 3-oxo-docosa-cis,cis,cis-10,13,16-trienoyl-CoA + CO2 + CoA in the cytosol. (No4), encoded by Elovl4.
- 0.00010288 prot_Q8BHI7 + pmet_MA-R02415 -> 3-oxo-docosa-cis,cis,cis-10,13,16-trienoyl-CoA + CO2 + CoA in the cytosol. (No5), encoded by Elovl5.
- 0.00010288 prot_Q920L5 + pmet_MA-R02415 -> 3-oxo-docosa-cis,cis,cis-10,13,16-trienoyl-CoA + CO2 + CoA in the cytosol. (No6), encoded by Elovl6.
- 0.00010288 prot_Q9D2Y9 + pmet_MA-R02415 -> 3-oxo-docosa-cis,cis,cis-10,13,16-trienoyl-CoA + CO2 + CoA in the cytosol. (No7), encoded by Elovl7.
- 0.0017361 prot_Q8BFZ1 + pmet_MA-R02378 -> dihomo-gamma-linolenoyl-CoA + NADP+ in the cytosol. (No2), encoded by Tecrl.
- 0.00010288 prot_Q9JLJ4 + pmet_MA-R02371 -> 3-oxo-dihomo-gamma-linolenoyl-CoA + CO2 + CoA in the cytosol. (No2), encoded by Elovl2.
- 0.00010288 prot_O35949 + pmet_MA-R02371 -> 3-oxo-dihomo-gamma-linolenoyl-CoA + CO2 + CoA in the cytosol. (No3), encoded by Elovl3.
- 0.00010288 prot_Q9EQC4 + pmet_MA-R02371 -> 3-oxo-dihomo-gamma-linolenoyl-CoA + CO2 + CoA in the cytosol. (No4), encoded by Elovl4.
- 0.00010288 prot_Q8BHI7 + pmet_MA-R02371 -> 3-oxo-dihomo-gamma-linolenoyl-CoA + CO2 + CoA in the cytosol. (No5), encoded by Elovl5.
- 0.00010288 prot_Q920L5 + pmet_MA-R02371 -> 3-oxo-dihomo-gamma-linolenoyl-CoA + CO2 + CoA in the cytosol. (No6), encoded by Elovl6.
- 0.00010288 prot_Q9D2Y9 + pmet_MA-R02371 -> 3-oxo-dihomo-gamma-linolenoyl-CoA + CO2 + CoA in the cytosol. (No7), encoded by Elovl7.
- 0.00079365 prot_Q9Z0R9 + pmet_MA-R02368 -> gamma-linolenoyl-CoA + 2 H2O + NADP+ in the cytosol. (No2), encoded by Fads2.
- 0.00079365 prot_Q9JJE7 + pmet_MA-R02368 -> gamma-linolenoyl-CoA + 2 H2O + NADP+ in the cytosol. (No3), encoded by Fads3.
- (6Z,9Z,12Z,15Z,18Z)-tetracosapentaenoyl-CoA + O2 -> pmet_MA-R02408 in the peroxisome. (arm), encoded by Acox1 or Acox3.
- 8.0051e-05 prot_Q9R0H0 [cytosol] + pmet_MA-R02408 [peroxisome] -> H2O2 [peroxisome] + trans-2-all-cis-6,9,12,15,18-tetracosahexaenoyl-CoA [peroxisome]. (No1), encoded by Acox1.
- H2O [peroxisome] + trans-2-all-cis-6,9,12,15,18-tetracosahexaenoyl-CoA [peroxisome] + 4.9017e-08 prot_Q8BMS1 [cytosol] + 4.9017e-08 prot_Q9DBM2 [cytosol] + 4.9017e-08 prot_P42125 [cytosol] + 4.9017e-08 prot_Q9WUR2 [cytosol] -> 3(S)-hydroxy-tetracosa-6,9,12,15,18-all-cis-pentaenoyl-CoA [peroxisome]. (No1), encoded by Eci1 and Eci2 and Ehhadh and Hadha.
- 3(S)-hydroxy-tetracosa-6,9,12,15,18-all-cis-pentaenoyl-CoA + NAD+ -> pmet_MA-R02410 in the peroxisome. (arm), encoded by (Acaa1a and Ehhadh and Hsd17b4) or (Acaa1b and Ehhadh and Hsd17b4).
- 1.5288e-07 prot_Q9DBM2 [cytosol] + 1.5288e-07 prot_P51660 [cytosol] + 1.5288e-07 prot_Q921H8 [cytosol] + pmet_MA-R02410 [peroxisome] -> 3-oxo-all-cis-6,9,12,15,18-tetracosapentaenoyl-CoA [peroxisome] + H+ [peroxisome] + NADH [peroxisome]. (No1), encoded by Acaa1a and Ehhadh and Hsd17b4.
- 3-oxo-all-cis-6,9,12,15,18-tetracosapentaenoyl-CoA + CoA -> pmet_MA-R02411 in the peroxisome. (arm), encoded by (Acaa1a and Myo5b) or (Acaa1b and Myo5b).
- 1.8769e-05 prot_Q921H8 [cytosol] + 1.8769e-05 prot_P21271 [cytosol] + pmet_MA-R02411 [peroxisome] -> (4Z,7Z,10Z,13Z,16Z)-docosapentaenoyl-CoA [peroxisome] + acetyl-CoA [peroxisome]. (No1), encoded by Acaa1a and Myo5b.
- (4Z,7Z,10Z)-hexadecatrienoyl-CoA + acetyl-CoA -> pmet_MA-R03469 in the peroxisome. (arm), encoded by (Acaa1a and Myo5b) or (Acaa1b and Myo5b).
- 0.00019841 prot_Q921H8 [cytosol] + 0.00019841 prot_P21271 [cytosol] + pmet_MA-R03469 [peroxisome] -> 3-oxo-(6Z,9Z,12Z)-octadecatrienoyl-CoA [peroxisome] + CoA [peroxisome]. (No1), encoded by Acaa1a and Myo5b.
- 3-oxo-(6Z,9Z,12Z)-octadecatrienoyl-CoA + H+ + NADH -> pmet_MA-R03468_REV in the peroxisome. (reversible) (arm), encoded by (Acaa1a and Ehhadh and Hsd17b4) or (Acaa1b and Ehhadh and Hsd17b4).
- 5.4466e-07 prot_Q9DBM2 [cytosol] + 5.4466e-07 prot_P51660 [cytosol] + 5.4466e-07 prot_Q921H8 [cytosol] + pmet_MA-R03468_REV [peroxisome] -> 3(S)-hydroxy-(6Z,9Z,12Z)-octadecatrienoyl-CoA [peroxisome] + NAD+ [peroxisome]. (reversible) (No1), encoded by Acaa1a and Ehhadh and Hsd17b4.
- 3(S)-hydroxy-(6Z,9Z,12Z)-octadecatrienoyl-CoA + NAD+ -> pmet_MA-R03468 in the peroxisome. (arm), encoded by (Acaa1a and Ehhadh and Hsd17b4) or (Acaa1b and Ehhadh and Hsd17b4).
- 1.5288e-07 prot_Q9DBM2 [cytosol] + 1.5288e-07 prot_P51660 [cytosol] + 1.5288e-07 prot_Q921H8 [cytosol] + pmet_MA-R03468 [peroxisome] -> 3-oxo-(6Z,9Z,12Z)-octadecatrienoyl-CoA [peroxisome] + H+ [peroxisome] + NADH [peroxisome]. (No1), encoded by Acaa1a and Ehhadh and Hsd17b4.
- 3-oxo-(6Z,9Z,12Z)-octadecatrienoyl-CoA + CoA -> pmet_MA-R03469_REV in the peroxisome. (reversible) (arm), encoded by (Acaa1a and Myo5b) or (Acaa1b and Myo5b).
- 1.8769e-05 prot_Q921H8 [cytosol] + 1.8769e-05 prot_P21271 [cytosol] + pmet_MA-R03469_REV [peroxisome] -> (4Z,7Z,10Z)-hexadecatrienoyl-CoA [peroxisome] + acetyl-CoA [peroxisome]. (reversible) (No1), encoded by Acaa1a and Myo5b.
- (4Z,7Z,10Z)-hexadecatrienoyl-CoA + O2 -> pmet_MA-R03470 in the peroxisome. (arm), encoded by Acox1 or Acox3.
- 8.0051e-05 prot_Q9R0H0 [cytosol] + pmet_MA-R03470 [peroxisome] -> (2E,4Z,7Z,10Z)-hexadecatetraenoyl-CoA [peroxisome] + H2O2 [peroxisome]. (No1), encoded by Acox1.
- (2E,4Z,7Z,10Z)-hexadecatetraenoyl-CoA + H+ + NADPH -> pmet_MA-R03471 in the peroxisome. (arm), encoded by Decr1 or Decr2.
- 0.0017361 prot_Q9CQ62 [cytosol] + pmet_MA-R03471 [peroxisome] -> (3Z,7Z,10Z)-hexadecatrienoyl-CoA [peroxisome] + NADP+ [peroxisome]. (No1), encoded by Decr1.
- (3Z,7Z,10Z)-hexadecatrienoyl-CoA [peroxisome] + 4.9017e-08 prot_Q8BMS1 [cytosol] + 4.9017e-08 prot_Q9DBM2 [cytosol] + 4.9017e-08 prot_P42125 [cytosol] + 4.9017e-08 prot_Q9WUR2 [cytosol] -> trans,cis,cis-2,7,10-hexadecatrienoyl-CoA [peroxisome]. (No1), encoded by Eci1 and Eci2 and Ehhadh and Hadha.
- (3Z,7Z,10Z)-hexadecatrienoyl-CoA + NADP+ -> pmet_MA-R03471_REV in the peroxisome. (reversible) (arm), encoded by Decr1 or Decr2.
- 0.0011111 prot_Q9CQ62 [cytosol] + pmet_MA-R03471_REV [peroxisome] -> (2E,4Z,7Z,10Z)-hexadecatetraenoyl-CoA [peroxisome] + H+ [peroxisome] + NADPH [peroxisome]. (reversible) (No1), encoded by Decr1.
- 0.0011111 prot_Q9WV68 [cytosol] + pmet_MA-R03471_REV [peroxisome] -> (2E,4Z,7Z,10Z)-hexadecatetraenoyl-CoA [peroxisome] + H+ [peroxisome] + NADPH [peroxisome]. (reversible) (No2), encoded by Decr2.
- 0.0017361 prot_Q9WV68 [cytosol] + pmet_MA-R03471 [peroxisome] -> (3Z,7Z,10Z)-hexadecatrienoyl-CoA [peroxisome] + NADP+ [peroxisome]. (No2), encoded by Decr2.
- 8.0051e-05 prot_Q9EPL9 [cytosol] + pmet_MA-R03470 [peroxisome] -> (2E,4Z,7Z,10Z)-hexadecatetraenoyl-CoA [peroxisome] + H2O2 [peroxisome]. (No2), encoded by Acox3.
- 1.8769e-05 prot_Q8VCH0 [cytosol] + 1.8769e-05 prot_P21271 [cytosol] + pmet_MA-R03469_REV [peroxisome] -> (4Z,7Z,10Z)-hexadecatrienoyl-CoA [peroxisome] + acetyl-CoA [peroxisome]. (reversible) (No2), encoded by Acaa1b and Myo5b.
- 1.5288e-07 prot_Q9DBM2 [cytosol] + 1.5288e-07 prot_P51660 [cytosol] + 1.5288e-07 prot_Q8VCH0 [cytosol] + pmet_MA-R03468 [peroxisome] -> 3-oxo-(6Z,9Z,12Z)-octadecatrienoyl-CoA [peroxisome] + H+ [peroxisome] + NADH [peroxisome]. (No2), encoded by Acaa1b and Ehhadh and Hsd17b4.
- 5.4466e-07 prot_Q9DBM2 [cytosol] + 5.4466e-07 prot_P51660 [cytosol] + 5.4466e-07 prot_Q8VCH0 [cytosol] + pmet_MA-R03468_REV [peroxisome] -> 3(S)-hydroxy-(6Z,9Z,12Z)-octadecatrienoyl-CoA [peroxisome] + NAD+ [peroxisome]. (reversible) (No2), encoded by Acaa1b and Ehhadh and Hsd17b4.
- 0.00019841 prot_Q8VCH0 [cytosol] + 0.00019841 prot_P21271 [cytosol] + pmet_MA-R03469 [peroxisome] -> 3-oxo-(6Z,9Z,12Z)-octadecatrienoyl-CoA [peroxisome] + CoA [peroxisome]. (No2), encoded by Acaa1b and Myo5b.
- 1.8769e-05 prot_Q8VCH0 [cytosol] + 1.8769e-05 prot_P21271 [cytosol] + pmet_MA-R02411 [peroxisome] -> (4Z,7Z,10Z,13Z,16Z)-docosapentaenoyl-CoA [peroxisome] + acetyl-CoA [peroxisome]. (No2), encoded by Acaa1b and Myo5b.
- 1.5288e-07 prot_Q9DBM2 [cytosol] + 1.5288e-07 prot_P51660 [cytosol] + 1.5288e-07 prot_Q8VCH0 [cytosol] + pmet_MA-R02410 [peroxisome] -> 3-oxo-all-cis-6,9,12,15,18-tetracosapentaenoyl-CoA [peroxisome] + H+ [peroxisome] + NADH [peroxisome]. (No2), encoded by Acaa1b and Ehhadh and Hsd17b4.
- 8.0051e-05 prot_Q9EPL9 [cytosol] + pmet_MA-R02408 [peroxisome] -> H2O2 [peroxisome] + trans-2-all-cis-6,9,12,15,18-tetracosahexaenoyl-CoA [peroxisome]. (No2), encoded by Acox3.
- H+ + linoleoyl-CoA + malonyl-CoA -> pmet_MA-R02423 in the cytosol. (arm), encoded by Elovl1 or Elovl2 or Elovl3 or Elovl4 or Elovl5 or Elovl6 or Elovl7.
- 0.00010288 prot_Q9JLJ5 + pmet_MA-R02423 -> 3-oxoeicosa-cis,cis-11,14-dienoyl-CoA + CO2 + CoA in the cytosol. (No1), encoded by Elovl1.
- 3-oxoeicosa-cis,cis-11,14-dienoyl-CoA + H+ + NADPH + 6.6138e-05 prot_O70503 -> (3S)-hydroxy-eicosa-cis,cis-11,14-dienoyl-CoA + NADP+ in the cytosol. (No1), encoded by Hsd17b12.
- (3S)-hydroxy-eicosa-cis,cis-11,14-dienoyl-CoA -> pmet_MA-R02428 in the cytosol. (arm), encoded by Hacd1 or Hacd2 or Hacd3 or Hacd4 or Higd2a.
- 2.9551e-10 prot_Q9QY80 + pmet_MA-R02428 -> H2O + trans,cis,cis-2,11,14-eicosatrienoyl-CoA in the cytosol. (No1), encoded by Hacd1.
- H+ + NADPH + trans,cis,cis-2,11,14-eicosatrienoyl-CoA -> pmet_MA-R02430 in the cytosol. (arm), encoded by Tecr or Tecrl.
- 0.0017361 prot_Q9CY27 + pmet_MA-R02430 -> (11Z,14Z)-eicosadienoyl-CoA + NADP+ in the cytosol. (No1), encoded by Tecr.
- (11Z,14Z)-eicosadienoyl-CoA + H+ + malonyl-CoA -> pmet_MA-R02433 in the cytosol. (arm), encoded by Elovl1 or Elovl2 or Elovl3 or Elovl4 or Elovl5 or Elovl6 or Elovl7.
- 0.00010288 prot_Q9JLJ5 + pmet_MA-R02433 -> 3-oxodocasa-cis,cis-13,16-dienoyl-CoA + CO2 + CoA in the cytosol. (No1), encoded by Elovl1.
- 3-oxodocasa-cis,cis-13,16-dienoyl-CoA + H+ + NADPH + 6.6138e-05 prot_O70503 -> (3S)-hydroxy-docasa-cis,cis-13,16-dienoyl-CoA + NADP+ in the cytosol. (No1), encoded by Hsd17b12.
- (3S)-hydroxy-docasa-cis,cis-13,16-dienoyl-CoA -> pmet_MA-R02435 in the cytosol. (arm), encoded by Hacd1 or Hacd2 or Hacd3 or Hacd4 or Higd2a.
- 2.9551e-10 prot_Q9QY80 + pmet_MA-R02435 -> H2O + trans,cis,cis-2,13,16-docasatrienoyl-CoA in the cytosol. (No1), encoded by Hacd1.
- H+ + NADPH + trans,cis,cis-2,13,16-docasatrienoyl-CoA -> pmet_MA-R02436 in the cytosol. (arm), encoded by Tecr or Tecrl.
- 0.0017361 prot_Q9CY27 + pmet_MA-R02436 -> (13Z,16Z)-docosadienoyl-CoA + NADP+ in the cytosol. (No1), encoded by Tecr.
- 0.0017361 prot_Q8BFZ1 + pmet_MA-R02436 -> (13Z,16Z)-docosadienoyl-CoA + NADP+ in the cytosol. (No2), encoded by Tecrl.
- 2.9551e-10 prot_Q9D3B1 + pmet_MA-R02435 -> H2O + trans,cis,cis-2,13,16-docasatrienoyl-CoA in the cytosol. (No2), encoded by Hacd2.
- 2.9551e-10 prot_Q8K2C9 + pmet_MA-R02435 -> H2O + trans,cis,cis-2,13,16-docasatrienoyl-CoA in the cytosol. (No3), encoded by Hacd3.
- 2.9551e-10 prot_A2AKM2 + pmet_MA-R02435 -> H2O + trans,cis,cis-2,13,16-docasatrienoyl-CoA in the cytosol. (No4), encoded by Hacd4.
- 2.9551e-10 prot_Q9CQJ1 + pmet_MA-R02435 -> H2O + trans,cis,cis-2,13,16-docasatrienoyl-CoA in the cytosol. (No5), encoded by Higd2a.
- 0.00010288 prot_Q9JLJ4 + pmet_MA-R02433 -> 3-oxodocasa-cis,cis-13,16-dienoyl-CoA + CO2 + CoA in the cytosol. (No2), encoded by Elovl2.
- 0.00010288 prot_O35949 + pmet_MA-R02433 -> 3-oxodocasa-cis,cis-13,16-dienoyl-CoA + CO2 + CoA in the cytosol. (No3), encoded by Elovl3.
- 0.00010288 prot_Q9EQC4 + pmet_MA-R02433 -> 3-oxodocasa-cis,cis-13,16-dienoyl-CoA + CO2 + CoA in the cytosol. (No4), encoded by Elovl4.
- 0.00010288 prot_Q8BHI7 + pmet_MA-R02433 -> 3-oxodocasa-cis,cis-13,16-dienoyl-CoA + CO2 + CoA in the cytosol. (No5), encoded by Elovl5.
- 0.00010288 prot_Q920L5 + pmet_MA-R02433 -> 3-oxodocasa-cis,cis-13,16-dienoyl-CoA + CO2 + CoA in the cytosol. (No6), encoded by Elovl6.
- 0.00010288 prot_Q9D2Y9 + pmet_MA-R02433 -> 3-oxodocasa-cis,cis-13,16-dienoyl-CoA + CO2 + CoA in the cytosol. (No7), encoded by Elovl7.
- 0.0017361 prot_Q8BFZ1 + pmet_MA-R02430 -> (11Z,14Z)-eicosadienoyl-CoA + NADP+ in the cytosol. (No2), encoded by Tecrl.
- 2.9551e-10 prot_Q9D3B1 + pmet_MA-R02428 -> H2O + trans,cis,cis-2,11,14-eicosatrienoyl-CoA in the cytosol. (No2), encoded by Hacd2.
- 2.9551e-10 prot_Q8K2C9 + pmet_MA-R02428 -> H2O + trans,cis,cis-2,11,14-eicosatrienoyl-CoA in the cytosol. (No3), encoded by Hacd3.
- 2.9551e-10 prot_A2AKM2 + pmet_MA-R02428 -> H2O + trans,cis,cis-2,11,14-eicosatrienoyl-CoA in the cytosol. (No4), encoded by Hacd4.
- 2.9551e-10 prot_Q9CQJ1 + pmet_MA-R02428 -> H2O + trans,cis,cis-2,11,14-eicosatrienoyl-CoA in the cytosol. (No5), encoded by Higd2a.
- 0.00010288 prot_Q9JLJ4 + pmet_MA-R02423 -> 3-oxoeicosa-cis,cis-11,14-dienoyl-CoA + CO2 + CoA in the cytosol. (No2), encoded by Elovl2.
- 0.00010288 prot_O35949 + pmet_MA-R02423 -> 3-oxoeicosa-cis,cis-11,14-dienoyl-CoA + CO2 + CoA in the cytosol. (No3), encoded by Elovl3.
- 0.00010288 prot_Q9EQC4 + pmet_MA-R02423 -> 3-oxoeicosa-cis,cis-11,14-dienoyl-CoA + CO2 + CoA in the cytosol. (No4), encoded by Elovl4.
- 0.00010288 prot_Q8BHI7 + pmet_MA-R02423 -> 3-oxoeicosa-cis,cis-11,14-dienoyl-CoA + CO2 + CoA in the cytosol. (No5), encoded by Elovl5.
- 0.00010288 prot_Q920L5 + pmet_MA-R02423 -> 3-oxoeicosa-cis,cis-11,14-dienoyl-CoA + CO2 + CoA in the cytosol. (No6), encoded by Elovl6.
- 0.00010288 prot_Q9D2Y9 + pmet_MA-R02423 -> 3-oxoeicosa-cis,cis-11,14-dienoyl-CoA + CO2 + CoA in the cytosol. (No7), encoded by Elovl7.
- arachidonyl-CoA + FAD -> pmet_MA-R03444 in the mitochondria. (arm), encoded by Acad9 or Acadl or Acadm or Acadvl.
- 6.825e-06 prot_Q8JZN5 [cytosol] + pmet_MA-R03444 [mitochondria] -> 2-trans-cis,cis,cis,cis-4,8,11,14-eicosapentaenoyl-CoA [mitochondria] + FADH2 [mitochondria]. (No1), encoded by Acad9.
- 2-trans-cis,cis,cis,cis-4,8,11,14-eicosapentaenoyl-CoA -> pmet_MA-R03445 in the mitochondria. (arm), encoded by Eci1 or Eci2.
- 5.144e-07 prot_P42125 [cytosol] + pmet_MA-R03445 [mitochondria] -> trans-3-cis-5,8,11,14-eicosapentaenoyl-CoA [mitochondria]. (No1), encoded by Eci1.
- 5.144e-07 prot_Q9WUR2 [cytosol] + pmet_MA-R03445 [mitochondria] -> trans-3-cis-5,8,11,14-eicosapentaenoyl-CoA [mitochondria]. (No2), encoded by Eci2.
- 2-trans-cis,cis,cis,cis-4,8,11,14-eicosapentaenoyl-CoA + H+ + NADPH -> pmet_MA-R03446 in the mitochondria. (arm), encoded by Decr1 or Decr2.
- pmet_MA-R03446 [mitochondria] + 0.0017361 prot_Q9CQ62 [cytosol] -> NADP+ [mitochondria] + trans-3-cis-8,11,14-eicosatetraenoyl-CoA [mitochondria]. (No1), encoded by Decr1.
- trans-3-cis-8,11,14-eicosatetraenoyl-CoA -> pmet_MA-R03447 in the mitochondria. (arm), encoded by Ech1 or Eci1 or Eci2.
- pmet_MA-R03447 [mitochondria] + 5.6805e-08 prot_O35459 [cytosol] -> trans-2-cis,cis,cis-8,11,14-eicosatetraenoyl-CoA [mitochondria]. (No1), encoded by Ech1.
- H2O [mitochondria] + trans-2-cis,cis,cis-8,11,14-eicosatetraenoyl-CoA [mitochondria] + 4.9017e-08 prot_Q8BH95 [cytosol] + 4.9017e-08 prot_Q8BMS1 [cytosol] + 4.9017e-08 prot_Q9DBM2 [cytosol] -> 3(S)-hydroxy-dihomo-gamma-linolenoyl-CoA [mitochondria]. (No1), encoded by Echs1 and Ehhadh and Hadha.
- 3(S)-hydroxy-dihomo-gamma-linolenoyl-CoA [mitochondria] + NAD+ [mitochondria] + 1.5288e-07 prot_Q8BMS1 [cytosol] + 1.5288e-07 prot_O08756 [cytosol] + 1.5288e-07 prot_Q61425 [cytosol] -> 3-oxo-dihomo-gamma-linolenoyl-CoA [mitochondria] + H+ [mitochondria] + NADH [mitochondria]. (No1), encoded by Hadh and Hadha and Hsd17b10.
- 5.144e-07 prot_P42125 [cytosol] + pmet_MA-R03447 [mitochondria] -> trans-2-cis,cis,cis-8,11,14-eicosatetraenoyl-CoA [mitochondria]. (No2), encoded by Eci1.
- 5.144e-07 prot_Q9WUR2 [cytosol] + pmet_MA-R03447 [mitochondria] -> trans-2-cis,cis,cis-8,11,14-eicosatetraenoyl-CoA [mitochondria]. (No3), encoded by Eci2.
- pmet_MA-R03446 [mitochondria] + 0.0017361 prot_Q9WV68 [cytosol] -> NADP+ [mitochondria] + trans-3-cis-8,11,14-eicosatetraenoyl-CoA [mitochondria]. (No2), encoded by Decr2.
- pmet_MA-R03444 [mitochondria] + 5.144e-05 prot_P51174 [cytosol] -> 2-trans-cis,cis,cis,cis-4,8,11,14-eicosapentaenoyl-CoA [mitochondria] + FADH2 [mitochondria]. (No2), encoded by Acadl.
- 7.7809e-06 prot_P45952 [cytosol] + pmet_MA-R03444 [mitochondria] -> 2-trans-cis,cis,cis,cis-4,8,11,14-eicosapentaenoyl-CoA [mitochondria] + FADH2 [mitochondria]. (No3), encoded by Acadm.
- 6.825e-06 prot_P50544 [cytosol] + pmet_MA-R03444 [mitochondria] -> 2-trans-cis,cis,cis,cis-4,8,11,14-eicosapentaenoyl-CoA [mitochondria] + FADH2 [mitochondria]. (No4), encoded by Acadvl.
- dihomo-gamma-linolenoyl-CoA + FAD -> pmet_MA-R03448 in the mitochondria. (arm), encoded by Acad9 or Acadl or Acadm or Acadvl.
- 6.825e-06 prot_Q8JZN5 [cytosol] + pmet_MA-R03448 [mitochondria] -> FADH2 [mitochondria] + trans-2-cis,cis,cis-8,11,14-eicosatetraenoyl-CoA [mitochondria]. (No1), encoded by Acad9.
- 5.144e-05 prot_P51174 [cytosol] + pmet_MA-R03448 [mitochondria] -> FADH2 [mitochondria] + trans-2-cis,cis,cis-8,11,14-eicosatetraenoyl-CoA [mitochondria]. (No2), encoded by Acadl.
- 7.7809e-06 prot_P45952 [cytosol] + pmet_MA-R03448 [mitochondria] -> FADH2 [mitochondria] + trans-2-cis,cis,cis-8,11,14-eicosatetraenoyl-CoA [mitochondria]. (No3), encoded by Acadm.
- 6.825e-06 prot_P50544 [cytosol] + pmet_MA-R03448 [mitochondria] -> FADH2 [mitochondria] + trans-2-cis,cis,cis-8,11,14-eicosatetraenoyl-CoA [mitochondria]. (No4), encoded by Acadvl.
- FAD + gamma-linolenoyl-CoA -> pmet_MA-R03452 in the mitochondria. (arm), encoded by Acad9 or Acadl or Acadm or Acadvl.
- 6.825e-06 prot_Q8JZN5 [cytosol] + pmet_MA-R03452 [mitochondria] -> (2E,6Z,9Z,12Z)-octadecatetraenoyl-CoA [mitochondria] + FADH2 [mitochondria]. (No1), encoded by Acad9.
- (2E,6Z,9Z,12Z)-octadecatetraenoyl-CoA [mitochondria] + H2O [mitochondria] + 4.9017e-08 prot_Q8BH95 [cytosol] + 4.9017e-08 prot_Q8BMS1 [cytosol] + 4.9017e-08 prot_Q9DBM2 [cytosol] -> 3(S)-hydroxy-(6Z,9Z,12Z)-octadecatrienoyl-CoA [mitochondria]. (No1), encoded by Echs1 and Ehhadh and Hadha.
- 3(S)-hydroxy-(6Z,9Z,12Z)-octadecatrienoyl-CoA [mitochondria] + NAD+ [mitochondria] + 1.5288e-07 prot_Q8BMS1 [cytosol] + 1.5288e-07 prot_O08756 [cytosol] + 1.5288e-07 prot_Q61425 [cytosol] -> 3-oxo-(6Z,9Z,12Z)-octadecatrienoyl-CoA [mitochondria] + H+ [mitochondria] + NADH [mitochondria]. (No1), encoded by Hadh and Hadha and Hsd17b10.
- 3-oxo-(6Z,9Z,12Z)-octadecatrienoyl-CoA [mitochondria] + H+ [mitochondria] + NADH [mitochondria] + 5.4466e-07 prot_Q8BMS1 [cytosol] + 5.4466e-07 prot_O08756 [cytosol] + 5.4466e-07 prot_Q61425 [cytosol] -> 3(S)-hydroxy-(6Z,9Z,12Z)-octadecatrienoyl-CoA [mitochondria] + NAD+ [mitochondria]. (reversible) (No1), encoded by Hadh and Hadha and Hsd17b10.
- 3-oxo-(6Z,9Z,12Z)-octadecatrienoyl-CoA [mitochondria] + CoA [mitochondria] + 1.8769e-05 prot_Q8BMS1 [cytosol] + 1.8769e-05 prot_Q8BWT1 [cytosol] + 1.8769e-05 prot_Q99JY0 [cytosol] -> (4Z,7Z,10Z)-hexadecatrienoyl-CoA [mitochondria] + acetyl-CoA [mitochondria]. (reversible) (No1), encoded by Acaa2 and Hadha and Hadhb.
- (4Z,7Z,10Z)-hexadecatrienoyl-CoA [mitochondria] + acetyl-CoA [mitochondria] + 0.00019841 prot_Q8BMS1 [cytosol] + 0.00019841 prot_Q8BWT1 [cytosol] + 0.00019841 prot_Q99JY0 [cytosol] -> 3-oxo-(6Z,9Z,12Z)-octadecatrienoyl-CoA [mitochondria] + CoA [mitochondria]. (No1), encoded by Acaa2 and Hadha and Hadhb.
- (4Z,7Z,10Z)-hexadecatrienoyl-CoA + O2 -> pmet_MA-R03456 in the mitochondria. (arm), encoded by Acad9 or Acadl or Acadm or Acadvl.
- 6.825e-06 prot_Q8JZN5 [cytosol] + pmet_MA-R03456 [mitochondria] -> (2E,4Z,7Z,10Z)-hexadecatetraenoyl-CoA [mitochondria] + H2O2 [mitochondria]. (No1), encoded by Acad9.
- (2E,4Z,7Z,10Z)-hexadecatetraenoyl-CoA + H+ + NADPH -> pmet_MA-R03457 in the mitochondria. (arm), encoded by Decr1 or Decr2.
- 0.0017361 prot_Q9CQ62 [cytosol] + pmet_MA-R03457 [mitochondria] -> (3Z,7Z,10Z)-hexadecatrienoyl-CoA [mitochondria] + NADP+ [mitochondria]. (No1), encoded by Decr1.
- (3Z,7Z,10Z)-hexadecatrienoyl-CoA -> pmet_MA-R03458 in the mitochondria. (arm), encoded by Eci1 or Eci2.
- 5.144e-07 prot_P42125 [cytosol] + pmet_MA-R03458 [mitochondria] -> trans,cis,cis-2,7,10-hexadecatrienoyl-CoA [mitochondria]. (No1), encoded by Eci1.
- 5.144e-07 prot_Q9WUR2 [cytosol] + pmet_MA-R03458 [mitochondria] -> trans,cis,cis-2,7,10-hexadecatrienoyl-CoA [mitochondria]. (No2), encoded by Eci2.
- (3Z,7Z,10Z)-hexadecatrienoyl-CoA + NADP+ -> pmet_MA-R03457_REV in the mitochondria. (reversible) (arm), encoded by Decr1 or Decr2.
- 0.0011111 prot_Q9CQ62 [cytosol] + pmet_MA-R03457_REV [mitochondria] -> (2E,4Z,7Z,10Z)-hexadecatetraenoyl-CoA [mitochondria] + H+ [mitochondria] + NADPH [mitochondria]. (reversible) (No1), encoded by Decr1.
- 0.0011111 prot_Q9WV68 [cytosol] + pmet_MA-R03457_REV [mitochondria] -> (2E,4Z,7Z,10Z)-hexadecatetraenoyl-CoA [mitochondria] + H+ [mitochondria] + NADPH [mitochondria]. (reversible) (No2), encoded by Decr2.
- 0.0017361 prot_Q9WV68 [cytosol] + pmet_MA-R03457 [mitochondria] -> (3Z,7Z,10Z)-hexadecatrienoyl-CoA [mitochondria] + NADP+ [mitochondria]. (No2), encoded by Decr2.
- 5.144e-05 prot_P51174 [cytosol] + pmet_MA-R03456 [mitochondria] -> (2E,4Z,7Z,10Z)-hexadecatetraenoyl-CoA [mitochondria] + H2O2 [mitochondria]. (No2), encoded by Acadl.
- 7.7809e-06 prot_P45952 [cytosol] + pmet_MA-R03456 [mitochondria] -> (2E,4Z,7Z,10Z)-hexadecatetraenoyl-CoA [mitochondria] + H2O2 [mitochondria]. (No3), encoded by Acadm.
- 6.825e-06 prot_P50544 [cytosol] + pmet_MA-R03456 [mitochondria] -> (2E,4Z,7Z,10Z)-hexadecatetraenoyl-CoA [mitochondria] + H2O2 [mitochondria]. (No4), encoded by Acadvl.
- 5.144e-05 prot_P51174 [cytosol] + pmet_MA-R03452 [mitochondria] -> (2E,6Z,9Z,12Z)-octadecatetraenoyl-CoA [mitochondria] + FADH2 [mitochondria]. (No2), encoded by Acadl.
- 7.7809e-06 prot_P45952 [cytosol] + pmet_MA-R03452 [mitochondria] -> (2E,6Z,9Z,12Z)-octadecatetraenoyl-CoA [mitochondria] + FADH2 [mitochondria]. (No3), encoded by Acadm.
- 6.825e-06 prot_P50544 [cytosol] + pmet_MA-R03452 [mitochondria] -> (2E,6Z,9Z,12Z)-octadecatetraenoyl-CoA [mitochondria] + FADH2 [mitochondria]. (No4), encoded by Acadvl.
- arachidonyl-CoA + O2 -> pmet_MA-R03459 in the peroxisome. (arm), encoded by Acox1 or Acox3.
- 8.0051e-05 prot_Q9R0H0 [cytosol] + pmet_MA-R03459 [peroxisome] -> 2-trans-cis,cis,cis,cis-4,8,11,14-eicosapentaenoyl-CoA [peroxisome] + H2O2 [peroxisome]. (No1), encoded by Acox1.
- 2-trans-cis,cis,cis,cis-4,8,11,14-eicosapentaenoyl-CoA [peroxisome] + 4.9017e-08 prot_Q8BMS1 [cytosol] + 4.9017e-08 prot_Q9DBM2 [cytosol] + 4.9017e-08 prot_P42125 [cytosol] + 4.9017e-08 prot_Q9WUR2 [cytosol] -> trans-3-cis-5,8,11,14-eicosapentaenoyl-CoA [peroxisome]. (No1), encoded by Eci1 and Eci2 and Ehhadh and Hadha.
- 2-trans-cis,cis,cis,cis-4,8,11,14-eicosapentaenoyl-CoA + H+ + NADPH -> pmet_MA-R03461 in the peroxisome. (arm), encoded by Decr1 or Decr2.
- 0.0017361 prot_Q9CQ62 [cytosol] + pmet_MA-R03461 [peroxisome] -> NADP+ [peroxisome] + trans-3-cis-8,11,14-eicosatetraenoyl-CoA [peroxisome]. (No1), encoded by Decr1.
- trans-3-cis-8,11,14-eicosatetraenoyl-CoA [peroxisome] + 4.9017e-08 prot_Q8BMS1 [cytosol] + 4.9017e-08 prot_Q9DBM2 [cytosol] + 4.9017e-08 prot_P42125 [cytosol] + 4.9017e-08 prot_Q9WUR2 [cytosol] -> trans-2-cis,cis,cis-8,11,14-eicosatetraenoyl-CoA [peroxisome]. (No1), encoded by Eci1 and Eci2 and Ehhadh and Hadha.
- H2O [peroxisome] + trans-2-cis,cis,cis-8,11,14-eicosatetraenoyl-CoA [peroxisome] + 4.9017e-08 prot_Q8BMS1 [cytosol] + 4.9017e-08 prot_Q9DBM2 [cytosol] + 4.9017e-08 prot_P42125 [cytosol] + 4.9017e-08 prot_Q9WUR2 [cytosol] -> 3(S)-hydroxy-dihomo-gamma-linolenoyl-CoA [peroxisome]. (No1), encoded by Eci1 and Eci2 and Ehhadh and Hadha.
- 3(S)-hydroxy-dihomo-gamma-linolenoyl-CoA + NAD+ -> pmet_MA-R03464 in the peroxisome. (arm), encoded by (Acaa1a and Ehhadh and Hsd17b4) or (Acaa1b and Ehhadh and Hsd17b4).
- 1.5288e-07 prot_Q9DBM2 [cytosol] + 1.5288e-07 prot_P51660 [cytosol] + 1.5288e-07 prot_Q921H8 [cytosol] + pmet_MA-R03464 [peroxisome] -> 3-oxo-dihomo-gamma-linolenoyl-CoA [peroxisome] + H+ [peroxisome] + NADH [peroxisome]. (No1), encoded by Acaa1a and Ehhadh and Hsd17b4.
- 1.5288e-07 prot_Q9DBM2 [cytosol] + 1.5288e-07 prot_P51660 [cytosol] + 1.5288e-07 prot_Q8VCH0 [cytosol] + pmet_MA-R03464 [peroxisome] -> 3-oxo-dihomo-gamma-linolenoyl-CoA [peroxisome] + H+ [peroxisome] + NADH [peroxisome]. (No2), encoded by Acaa1b and Ehhadh and Hsd17b4.
- 0.0017361 prot_Q9WV68 [cytosol] + pmet_MA-R03461 [peroxisome] -> NADP+ [peroxisome] + trans-3-cis-8,11,14-eicosatetraenoyl-CoA [peroxisome]. (No2), encoded by Decr2.
- 8.0051e-05 prot_Q9EPL9 [cytosol] + pmet_MA-R03459 [peroxisome] -> 2-trans-cis,cis,cis,cis-4,8,11,14-eicosapentaenoyl-CoA [peroxisome] + H2O2 [peroxisome]. (No2), encoded by Acox3.
- gamma-linolenoyl-CoA + O2 -> pmet_MA-R03466 in the peroxisome. (arm), encoded by Acox1 or Acox3.
- 8.0051e-05 prot_Q9R0H0 [cytosol] + pmet_MA-R03466 [peroxisome] -> (2E,6Z,9Z,12Z)-octadecatetraenoyl-CoA [peroxisome] + H2O2 [peroxisome]. (No1), encoded by Acox1.
- (2E,6Z,9Z,12Z)-octadecatetraenoyl-CoA [peroxisome] + H2O [peroxisome] + 4.9017e-08 prot_Q8BMS1 [cytosol] + 4.9017e-08 prot_Q9DBM2 [cytosol] + 4.9017e-08 prot_P42125 [cytosol] + 4.9017e-08 prot_Q9WUR2 [cytosol] -> 3(S)-hydroxy-(6Z,9Z,12Z)-octadecatrienoyl-CoA [peroxisome]. (No1), encoded by Eci1 and Eci2 and Ehhadh and Hadha.
- 8.0051e-05 prot_Q9EPL9 [cytosol] + pmet_MA-R03466 [peroxisome] -> (2E,6Z,9Z,12Z)-octadecatetraenoyl-CoA [peroxisome] + H2O2 [peroxisome]. (No2), encoded by Acox3.

Genes: Fads1, Fads2, Fads3, Elovl1, Elovl2, Elovl3, Elovl4, Elovl5, Elovl6, Elovl7, Tecr, Tecrl, Hsd17b12, Hacd1, Hacd2, Hacd3, Hacd4, Higd2a, Acox1, Acox3, Eci1, Eci2, Ehhadh, Hadha, Acaa1a, Hsd17b4, Acaa1b, Myo5b, Acad9, Acadl, Acadm, Acadvl, Decr1, Decr2, Ech1, Echs1, Hadh, Hsd17b10, Acaa2, Hadhb